One subsystem of bin56.mdl (vicru93/Community-scale-metabolic-modelling-in-AD), a genome-scale metabolic model of an organism or community that the file does not name: 6 reactions and 19 genes.
The model file names no subsystems; reactions are grouped by the subsystem or pathway that their identifiers have in BiGG, VMH, KEGG or MetaCyc, so a group may be only a fragment of its pathway.

1. (S)-Malate:NADP+ oxidoreductase(oxaloacetate-decarboxylating), EC 1.1.1.40
   NADP + L-Malate -> NADPH + CO2 + Pyruvate  (cytosol)
   Genes: bin56.fa_assembly.RAST.CDS.564 and bin56.fa_assembly.RAST.CDS.564_mRNA
   Rhea 18254, 18256; KEGG R00216; MetaNetX MNXR101443

2. ATP:pyruvate,phosphate phosphotransferase, EC 2.7.9.1
   ATP + Phosphate + Pyruvate -> PPi + AMP + Phosphoenolpyruvate + 2 H+  (cytosol)
   Genes: bin56.fa_assembly.RAST.CDS.211 and bin56.fa_assembly.RAST.CDS.147 and bin56.fa_assembly.RAST.CDS.211_mRNA and bin56.fa_assembly.RAST.CDS.147_mRNA
   Rhea 10759; KEGG R00206; MetaNetX MNXR103107

3. phosphate:oxaloacetate carboxy-lyase (adding phosphate;phosphoenolpyruvate-forming), EC 4.1.1.31
   H2O + CO2 + Phosphoenolpyruvate -> Phosphate + Oxaloacetate + H+  (cytosol)
   Rhea 23075; KEGG R00345; MetaNetX MNXR103096

4. oxaloacetate carboxy-lyase (pyruvate-forming), EC 1.1.1.38, 4.1.1.3, 1.1.1.40, 4.1.1.112
   Oxaloacetate + H+ -> CO2 + Pyruvate  (cytosol)
   Genes: bin56.fa_assembly.RAST.CDS.1842_mRNA and bin56.fa_assembly.RAST.CDS.1842 and bin56.fa_assembly.RAST.CDS.478
   Rhea 15642, 15644; KEGG R00217; MetaNetX MNXR102097

5. Acetyl-CoA:formate C-acetyltransferase, EC 2.3.1.54
   CoA + Pyruvate -> Acetyl-CoA + Formate  (cytosol)
   Genes: bin56.fa_assembly.RAST.CDS.962 and bin56.fa_assembly.RAST.CDS.1779_mRNA and bin56.fa_assembly.RAST.CDS.962_mRNA and bin56.fa_assembly.RAST.CDS.804_mRNA and bin56.fa_assembly.RAST.CDS.804 and bin56.fa_assembly.RAST.CDS.1779
   Rhea 11847; KEGG R00212; MetaNetX MNXR102514

6. (R)-S-Lactoylglutathione hydrolase, EC 3.1.2.6
   H2O + (R)-S-Lactoylglutathione -> GSH + H+ + D-Lactate  (cytosol)
   Genes: bin56.fa_assembly.RAST.CDS.41_mRNA and bin56.fa_assembly.RAST.CDS.2420_mRNA and bin56.fa_assembly.RAST.CDS.41 and bin56.fa_assembly.RAST.CDS.2420
   Rhea 25248, 25246; KEGG R01736; MetaNetX MNXR100353

Subsystem: Pyruvate metabolism